Pathway: Cyanoamino acid metabolism - Zymomonas mobilis subsp. mobilis ZM4
KEGG pathway zmo00460
Organism: Zymomonas mobilis subsp. mobilis ZM4 (Prokaryotes > Bacteria > Alphaproteobacteria > Zymomonas)
Derived from the reference map by orthology, which does not show that the pathway is active here.
Class: Metabolism > Metabolism of other amino acids

## Reactions
* alpha-Aminopropiononitrile => Alanine. alpha-Aminopropiononitrile + 2 H2O <=> Alanine + Ammonia (R03542, EC 3.5.5.1). Catalysed by nitrilase: ZMO1207.
* gamma-Amino-gamma-cyanobutanoate => Glutamate. gamma-Amino-gamma-cyanobutanoate + 2 H2O <=> Glutamate + Ammonia (R01887, EC 3.5.5.1). Catalysed by nitrilase: ZMO1207.
* L-Asparagine => L-Aspartate. L-Asparagine + H2O <=> L-Aspartate + Ammonia (R00485, EC 3.5.1.1). Catalysed by L-asparaginase: ZMO1683.
* 3-Cyano-L-alanine => gamma-Glutamyl-beta-cyanoalanine. 3-Cyano-L-alanine + L-Glutamate <=> gamma-Glutamyl-beta-cyanoalanine + H2O (R03970, EC 2.3.2.2). Catalysed by gamma-glutamyltranspeptidase / glutathione hydrolase: ZMO1388.
* 3-Aminopropiononitrile => gamma-Glutamyl-beta-aminopropiononitrile. 3-Aminopropiononitrile + L-Glutamate <=> gamma-Glutamyl-beta-aminopropiononitrile + H2O (R03971, EC 2.3.2.2). Catalysed by gamma-glutamyltranspeptidase / glutathione hydrolase: ZMO1388.
* Glycine <=> L-Serine. 5,10-Methylenetetrahydrofolate + Glycine + H2O <=> Tetrahydrofolate + L-Serine (R00945, EC 2.1.2.1). Catalysed by glycine hydroxymethyltransferase: ZMO1201.
